mycolate biosynthesis in an organism or community that the file does not name
Subsystem of C_beijerinckii_791 (DriesClose/Validation-PaRMMoSaHN), a genome-scale metabolic model of an organism or community that the file does not name. It holds 64 reactions and 12 genes.

reaction | equation | compartment | EC | gene rule | PMID
rxn05324_c0: Dodecanoyl-[acyl-carrier protein]:malonyl-CoA C-acyltransferase(decarboxylating, oxoacyl- and enoyl-reducing) | H+ + NADH + (2E)-Dodecenoyl-[acp] → NAD + Dodecanoyl-ACP | cytosol | 1.3.1.9 | HFBJIN_10850 or HFBJIN_10905 | -
rxn05345_c0: dodecanoyl-[acyl-carrier-protein]:malonyl-[acyl-carrier-protein] C-acyltransferase (decarboxylating) | H+ + Dodecanoyl-ACP + Malonyl-acyl-carrierprotein- → CO2 + 3-oxotetradecanoyl-acp + ACP | cytosol | 2.3.1.179, 2.3.1.41 | HFBJIN_05810 or HFBJIN_05830 or HFBJIN_10905 or HFBJIN_20365 | -
rxn05342_c0: (3R)-3-Hydroxytetradecanoyl-[acyl-carrier-protein]:NADP+ oxidoreductase | NADP + HMA ⇌ H+ + NADPH + 3-oxotetradecanoyl-acp | cytosol | 2.3.1.86 | HFBJIN_10905 or HFBJIN_12485 or HFBJIN_17465 or HFBJIN_19930 | -
rxn05349_c0: acetyl-CoA:[acyl-carrier-protein] S-acetyltransferase | Acetyl-CoA + ACP ⇌ CoA + Acetyl-ACP | cytosol | 2.3.1.180 | HFBJIN_05810 or HFBJIN_10905 | -
rxn05347_c0: Acyl-[acyl-carrier-protein]:malonyl-[acyl-carrier-protein] C-acyltransferase (decarboxylating) | H+ + Malonyl-acyl-carrierprotein- + Acetyl-ACP → CO2 + Acetoacetyl-ACP + ACP | cytosol | 2.3.1.179, 2.3.1.41 | HFBJIN_05810 or HFBJIN_05830 or HFBJIN_10905 or HFBJIN_20365 | -
rxn05339_c0: (3R)-3-Hydroxybutanoyl-[acyl-carrier protein]:NADP+ oxidoreductase | NADP + (R)-3-Hydroxybutanoyl-[acyl-carrier protein] ⇌ H+ + NADPH + Acetoacetyl-ACP | cytosol | 2.3.1.86 | HFBJIN_10905 or HFBJIN_12485 or HFBJIN_17465 or HFBJIN_19930 | -
rxn05465_c0: Malonyl-CoA:[acyl-carrier-protein] S-malonyltransferase | Malonyl-CoA + ACP → CoA + Malonyl-acyl-carrierprotein- | cytosol | 2.3.1.86 | HFBJIN_05820 or HFBJIN_10905 | -
rxn05343_c0: Octanoyl-[acyl-carrier protein]:malonyl-[acyl-carrier-protein] C-acyltransferase (decarboxylating) | H+ + Octanoyl-ACP + Malonyl-acyl-carrierprotein- → CO2 + 3-oxodecanoyl-acp + ACP | cytosol | 2.3.1.179, 2.3.1.41 | HFBJIN_05810 or HFBJIN_05830 or HFBJIN_10905 or HFBJIN_20365 | -
rxn05338_c0: (3R)-3-Hydroxydecanoyl-[acyl-carrier-protein]:NADP+ oxidoreductase | H+ + NADPH + 3-oxodecanoyl-acp → NADP + (R)-3-Hydroxydecanoyl-[acyl-carrier protein] | cytosol | 2.3.1.86 | HFBJIN_10905 or HFBJIN_12485 or HFBJIN_17465 or HFBJIN_19930 | -
rxn05333_c0: (3R)-3-Hydroxybutanoyl-[acyl-carrier-protein] hydro-lyase | (R)-3-Hydroxydecanoyl-[acyl-carrier protein] ⇌ H2O + (2E)-Decenoyl-[acp] | cytosol | 2.3.1.86 | HFBJIN_05840 or HFBJIN_10905 | -
rxn05327_c0: Decanoyl-[acyl-carrier protein]:malonyl-CoA C-acyltransferase(decarboxylating, oxoacyl- and enoyl-reducing) | H+ + NADH + (2E)-Decenoyl-[acp] → NAD + Decanoyl-ACP | cytosol | 1.3.1.9 | HFBJIN_10850 or HFBJIN_10905 | -
rxn05348_c0: Decanoyl-[acyl-carrier protein]:malonyl-[acyl-carrier-protein] C-acyltransferase (decarboxylating) | H+ + Decanoyl-ACP + Malonyl-acyl-carrierprotein- → CO2 + 3-oxododecanoyl-acp + ACP | cytosol | 2.3.1.179, 2.3.1.41 | HFBJIN_05810 or HFBJIN_05830 or HFBJIN_10905 or HFBJIN_20365 | -
rxn05340_c0: (3R)-3-Hydroxydodecanoyl-[acyl-carrier-protein]:NADP+ oxidoreductase | NADP + D-3-Hydroxydodecanoyl-[acp] ⇌ H+ + NADPH + 3-oxododecanoyl-acp | cytosol | 2.3.1.86 | HFBJIN_10905 or HFBJIN_12485 or HFBJIN_17465 or HFBJIN_19930 | -
rxn05344_c0: Tetradecanoyl-[acyl-carrier protein]:malonyl-[acyl-carrier-protein] C-acyltransferase (decarboxylating) | H+ + Myristoyl-ACP + Malonyl-acyl-carrierprotein- → CO2 + 3-oxohexadecanoyl-acp + ACP | cytosol | 2.3.1.179, 2.3.1.41 | HFBJIN_05810 or HFBJIN_05830 or HFBJIN_10905 or HFBJIN_20365 | -
rxn05336_c0: (3R)-3-Hydroxypalmitoyl-[acyl-carrier-protein]:NADP+ oxidoreductase | NADP + R-3-hydroxypalmitoyl-acyl-carrierprotein- ⇌ H+ + NADPH + 3-oxohexadecanoyl-acp | cytosol | 2.3.1.86 | HFBJIN_10905 or HFBJIN_12485 or HFBJIN_17465 or HFBJIN_19930 | -
rxn05346_c0: butyryl-[acyl-carrier protein]:malonyl-[acyl-carrier-protein] C-acyltransferase (decarboxylating) | H+ + Butyryl-ACP + Malonyl-acyl-carrierprotein- → CO2 + 3-Oxohexanoyl-[acp] + ACP | cytosol | 2.3.1.179, 2.3.1.41 | HFBJIN_05810 or HFBJIN_05830 or HFBJIN_10905 or HFBJIN_20365 | -
rxn05337_c0: (3R)-3-Hydroxyhexanoyl-[acyl-carrier-protein]:NADP+ oxidoreductase | NADP + D-3-Hydroxyhexanoyl-[acp] ⇌ H+ + NADPH + 3-Oxohexanoyl-[acp] | cytosol | 2.3.1.86 | HFBJIN_10905 or HFBJIN_12485 or HFBJIN_17465 or HFBJIN_19930 | -
rxn05350_c0: hexanoyl-[acyl-carrier protein]:malonyl-[acyl-carrier-protein] C-acyltransferase (decarboxylating) | H+ + Hexanoyl-ACP + Malonyl-acyl-carrierprotein- → CO2 + 3-oxooctanoyl-acp + ACP | cytosol | 2.3.1.179, 2.3.1.41 | HFBJIN_05810 or HFBJIN_05830 or HFBJIN_10905 or HFBJIN_20365 | -
rxn05341_c0: (3R)-3-Hydroxyoctanoyl-[acyl-carrier-protein]:NADP+ oxidoreductase | NADP + (R)-3-Hydroxyoctanoyl-[acyl-carrier protein] ⇌ H+ + NADPH + 3-oxooctanoyl-acp | cytosol | 2.3.1.86 | HFBJIN_10905 or HFBJIN_12485 or HFBJIN_17465 or HFBJIN_19930 | -
rxn07997_c0: 3-oxoacyl-[acyl-carrier-protein] synthase (n-C12:1) | H+ + Malonyl-acyl-carrierprotein- + cis-dec-3-enoyl-[acyl-carrier protein] → CO2 + ACP + 3-oxo-cis-dodec-5-enoyl-[acyl-carrier protein] | cytosol | 2.3.1.179, 2.3.1.41 | HFBJIN_05830 or HFBJIN_20365 | -
rxn07987_c0: 3-oxoacyl-[acyl-carrier-protein] reductase (n-C12:1) | H+ + NADPH + 3-oxo-cis-dodec-5-enoyl-[acyl-carrier protein] ⇌ NADP + (R)-3-hydroxy-cis-dodec-5-enoyl-[acyl-carrier protein] | cytosol | 1.1.1.100 | HFBJIN_12485 or HFBJIN_17465 or HFBJIN_19930 | -
rxn07976_c0: 3-hydroxyacyl-[acyl-carrier-protein] dehydratase (n-C12:1) | (R)-3-hydroxy-cis-dodec-5-enoyl-[acyl-carrier protein] → H2O + trans-3-cis-5-dodecenoyl-[acyl-carrier protein] | cytosol | 4.2.1.59, 4.2.1.58, 4.2.1.60, 4.2.1.61 | HFBJIN_05840 | -
rxn08386_c0: enoyl-[acyl-carrier-protein] reductase (NADH) (n-C12:1) | H+ + NADH + trans-3-cis-5-dodecenoyl-[acyl-carrier protein] ⇌ NAD + cis-dodec-5-enoyl-[acyl-carrier protein] | cytosol | 1.3.1.9 | HFBJIN_10850 | -
rxn07998_c0: 3-oxoacyl-[acyl-carrier-protein] synthase (n-C14:1) | H+ + Malonyl-acyl-carrierprotein- + cis-dodec-5-enoyl-[acyl-carrier protein] → CO2 + ACP + 3-oxo-cis-myristol-7-eoyl-[acyl-carrier protein] | cytosol | 2.3.1.179, 2.3.1.41 | HFBJIN_05830 or HFBJIN_20365 | -
rxn07989_c0: 3-oxoacyl-[acyl-carrier-protein] reductase (n-C14:1) | H+ + NADPH + 3-oxo-cis-myristol-7-eoyl-[acyl-carrier protein] ⇌ NADP + (R)-3-hydroxy-cis-myristol-7-eoyl-[acyl-carrier protein] | cytosol | 1.1.1.100 | HFBJIN_12485 or HFBJIN_17465 or HFBJIN_19930 | -
rxn07977_c0: 3-hydroxyacyl-[acyl-carrier-protein] dehydratase (n-C14:1) | (R)-3-hydroxy-cis-myristol-7-eoyl-[acyl-carrier protein] → H2O + trans-3-cis-7-myristoleoyl-[acyl-carrier protein] | cytosol | 4.2.1.59, 4.2.1.58, 4.2.1.60, 4.2.1.61 | HFBJIN_05840 | -
rxn08390_c0: enoyl-[acyl-carrier-protein] reductase (NADH) (n-C14:1) | H+ + NADH + trans-3-cis-7-myristoleoyl-[acyl-carrier protein] ⇌ NAD + Tetradecenoyl-ACP | cytosol | 1.3.1.9 | HFBJIN_10850 | -
rxn08000_c0: 3-oxoacyl-[acyl-carrier-protein] synthase (n-C16:1) | H+ + Malonyl-acyl-carrierprotein- + Tetradecenoyl-ACP → CO2 + ACP + 3-oxo-cis-palm-9-eoyl-[acyl-carrier protein] | cytosol | 2.3.1.179, 2.3.1.41 | HFBJIN_05830 or HFBJIN_20365 | -
rxn07991_c0: 3-oxoacyl-[acyl-carrier-protein] reductase (n-C16:1) | H+ + NADPH + 3-oxo-cis-palm-9-eoyl-[acyl-carrier protein] ⇌ NADP + (R)-3-hydroxy-cis-palm-9-eoyl-[acyl-carrier protein] | cytosol | 1.1.1.100 | HFBJIN_12485 or HFBJIN_17465 or HFBJIN_19930 | -
rxn07978_c0: 3-hydroxyacyl-[acyl-carrier-protein] dehydratase (n-C16:1) | (R)-3-hydroxy-cis-palm-9-eoyl-[acyl-carrier protein] → H2O + trans-3-cis-9-palmitoleoyl-[acyl-carrier protein] | cytosol | 4.2.1.59, 4.2.1.58, 4.2.1.60, 4.2.1.61 | HFBJIN_05840 | -
rxn08394_c0: enoyl-[acyl-carrier-protein] reductase (NADH) (n-C16:1) | H+ + NADH + trans-3-cis-9-palmitoleoyl-[acyl-carrier protein] ⇌ NAD + Hexadecenoyl-ACP | cytosol | 1.3.1.9 | HFBJIN_10850 | -
rxn08002_c0: 3-oxoacyl-[acyl-carrier-protein] synthase (n-C18:1) | H+ + Malonyl-acyl-carrierprotein- + Hexadecenoyl-ACP → CO2 + ACP + 3-oxo-cis-vacc-11-enoyl-[acyl-carrier protein] | cytosol | 2.3.1.179, 2.3.1.41 | HFBJIN_05830 or HFBJIN_20365 | -
rxn07993_c0: 3-oxoacyl-[acyl-carrier-protein] reductase (n-C18:1) | H+ + NADPH + 3-oxo-cis-vacc-11-enoyl-[acyl-carrier protein] ⇌ NADP + (R)-3-hydroxy-cis-vacc-11-enoyl-[acyl-carrier protein] | cytosol | 1.1.1.100 | HFBJIN_12485 or HFBJIN_17465 or HFBJIN_19930 | -
rxn07980_c0: 3-hydroxyacyl-[acyl-carrier-protein] dehydratase (n-C18:1) | (R)-3-hydroxy-cis-vacc-11-enoyl-[acyl-carrier protein] → H2O + trans-3-cis-11-vacceoyl-[acyl-carrier protein] | cytosol | 4.2.1.59, 4.2.1.58, 4.2.1.60, 4.2.1.61 | HFBJIN_05840 | -
rxn08398_c0: enoyl-[acyl-carrier-protein] reductase (NADH) (n-C18:1) | H+ + NADH + trans-3-cis-11-vacceoyl-[acyl-carrier protein] ⇌ NAD + Octadecenoyl-ACP | cytosol | 1.3.1.9 | HFBJIN_10850 | -
rxn08001_c0: 3-oxoacyl-[acyl-carrier-protein] synthase (n-C18:0) | H+ + Malonyl-acyl-carrierprotein- + Palmitoyl-ACP → CO2 + ACP + 3-Oxooctadecanoyl-[acyl-carrier protein] | cytosol | 2.3.1.179, 2.3.1.41 | HFBJIN_05830 or HFBJIN_20365 | -
rxn07992_c0: 3-oxoacyl-[acyl-carrier-protein] reductase (n-C18:0) | H+ + NADPH + 3-Oxooctadecanoyl-[acyl-carrier protein] ⇌ NADP + R-3-Hydroxyoctadecanoyl-acyl-carrierprotein- | cytosol | 1.1.1.100 | HFBJIN_12485 or HFBJIN_17465 or HFBJIN_19930 | -
rxn07979_c0: 3-hydroxyacyl-[acyl-carrier-protein] dehydratase (n-C18:0) | R-3-Hydroxyoctadecanoyl-acyl-carrierprotein- → H2O + trans-octadec-2-enoyl-[acyl-carrier protein] | cytosol | 4.2.1.59, 4.2.1.58, 4.2.1.60, 4.2.1.61 | HFBJIN_05840 | -
rxn13667_c0: b-ketoacyl synthetase (Iso-C14:0) | 12 H+ + 8 NADPH + 4 Malonyl-acyl-carrierprotein- + Iso-C6:0 ACP → 4 H2O + 4 CO2 + 8 NADP + 4 ACP + Iso-C14:0 ACP | cytosol | 2.3.1.179, 2.3.1.41 | HFBJIN_05830 or HFBJIN_20365 | -
rxn13668_c0: b-ketoacyl synthetase (Iso-C15:0) | 12 H+ + 8 NADPH + 4 Malonyl-acyl-carrierprotein- + Iso-C7:0 ACP → 4 H2O + 4 CO2 + 8 NADP + 4 ACP + iso-C15:0 ACP | cytosol | 2.3.1.179, 2.3.1.41 | HFBJIN_05830 or HFBJIN_20365 | -
rxn13669_c0: b-ketoacyl synthetase (C15:0) | 15 H+ + 10 NADPH + 5 Malonyl-acyl-carrierprotein- + Fatty Acid (n-C5:0 ACP) → 5 H2O + 5 CO2 + 10 NADP + 5 ACP + pentadecanoyl-ACP (n-C15:0ACP) | cytosol | 2.3.1.179, 2.3.1.41 | HFBJIN_05830 or HFBJIN_20365 | -
rxn13671_c0: b-ketoacyl synthetase (Iso-C16:0) | 15 H+ + 10 NADPH + 5 Malonyl-acyl-carrierprotein- + Iso-C6:0 ACP → 5 H2O + 5 CO2 + 10 NADP + 5 ACP + Iso-C16:0 ACP | cytosol | 2.3.1.179, 2.3.1.41 | HFBJIN_05830 or HFBJIN_20365 | -
rxn13673_c0: b-ketoacyl synthetase (C17:0) | 18 H+ + 12 NADPH + 6 Malonyl-acyl-carrierprotein- + Fatty Acid (n-C5:0 ACP) → 6 H2O + 6 CO2 + 12 NADP + 6 ACP + heptadecanoyl-ACP (n-C17:0ACP) | cytosol | 2.3.1.179, 2.3.1.41 | HFBJIN_05830 or HFBJIN_20365 | -
rxn27984_c0: MALONYL-ACPDECARBOX-RXN | H+ + Malonyl-acyl-carrierprotein- → CO2 + Acetyl-ACP | cytosol | 2.3.1.179, 2.3.1.41 | HFBJIN_05830 or HFBJIN_20365 | -
rxn05329_c0: (3R)-3-Hydroxybutanoyl-[acyl-carrier-protein] hydro-lyase | (R)-3-Hydroxybutanoyl-[acyl-carrier protein] → H2O + But-2-enoyl-[acyl-carrier protein] | cytosol | 4.2.1.59, 4.2.1.58, 4.2.1.60, 4.2.1.61 | HFBJIN_05840 | -
rxn05322_c0: Butyryl-[acyl-carrier protein]:malonyl-CoA C-acyltransferase(decarboxylating, oxoacyl- and enoyl-reducing) | H+ + NADH + But-2-enoyl-[acyl-carrier protein] → NAD + Butyryl-ACP | cytosol | 1.3.1.9 | HFBJIN_10850 or HFBJIN_10905 | -
rxn07981_c0: 3-hydroxyacyl-[acyl-carrier-protein] dehydratase (n-C4:0) | (R)-3-Hydroxyacyl-[acyl-carrier protein] ⇌ H2O + But-2-enoyl-[acyl-carrier protein] | cytosol | 4.2.1.59, 4.2.1.58, 4.2.1.60, 4.2.1.61 | HFBJIN_05840 | -
rxn05330_c0: (3R)-3-Hydroxybutanoyl-[acyl-carrier-protein] hydro-lyase | D-3-Hydroxyhexanoyl-[acp] ⇌ H2O + (2E)-Hexenoyl-[acp] | cytosol | 2.3.1.86 | HFBJIN_05840 or HFBJIN_10905 | -
rxn05326_c0: Hexanoyl-[acyl-carrier protein]:malonyl-CoA C-acyltransferase(decarboxylating, oxoacyl- and enoyl-reducing) | H+ + NADH + (2E)-Hexenoyl-[acp] → NAD + Hexanoyl-ACP | cytosol | 1.3.1.9 | HFBJIN_10850 or HFBJIN_10905 | -
rxn05332_c0: (3R)-3-Hydroxypalmitoyl-[acyl-carrier-protein] hydro-lyase | R-3-hydroxypalmitoyl-acyl-carrierprotein- ⇌ H2O + (2E)-Hexadecenoyl-[acp] | cytosol | 2.3.1.86 | HFBJIN_05840 or HFBJIN_10905 | -
rxn05328_c0: Hexadecanoyl-[acyl-carrier protein]:malonyl-CoA C-acyltransferase(decarboxylating, oxoacyl- and enoyl-reducing) | H+ + NADH + (2E)-Hexadecenoyl-[acp] → NAD + hexadecanoyl-acp | cytosol | 1.3.1.9 | HFBJIN_10850 or HFBJIN_10905 | -
rxn08392_c0: trans hexadecenoyl-[acp] reductase | H+ + NADH + (2E)-Hexadecenoyl-[acp] → NAD + Palmitoyl-ACP | cytosol | 1.3.1.9 | HFBJIN_10850 | -
rxn05334_c0: (3R)-3-Hydroxybutanoyl-[acyl-carrier-protein] hydro-lyase | (R)-3-Hydroxyoctanoyl-[acyl-carrier protein] → H2O + (2E)-Octenoyl-[acp] | cytosol | 2.3.1.86 | HFBJIN_05840 or HFBJIN_10905 | -
rxn05325_c0: Octanoyl-[acyl-carrier protein]:malonyl-CoA C-acyltransferase(decarboxylating, oxoacyl- and enoyl-reducing) | H+ + NADH + (2E)-Octenoyl-[acp] → NAD + Octanoyl-ACP | cytosol | 1.3.1.9 | HFBJIN_10850 or HFBJIN_10905 | -
rxn05335_c0: (3R)-3-Hydroxypalmitoyl-[acyl-carrier-protein] hydro-lyase | HMA ⇌ H2O + (2E)-Tetradecenoyl-[acp] | cytosol | 2.3.1.86 | HFBJIN_05840 or HFBJIN_10905 | -
rxn05323_c0: Tetradecanoyl-[acyl-carrier protein]:malonyl-CoA C-acyltransferase(decarboxylating, oxoacyl- and enoyl-reducing) | H+ + NADH + (2E)-Tetradecenoyl-[acp] → NAD + Myristoyl-ACP | cytosol | 1.3.1.9 | HFBJIN_10850 or HFBJIN_10905 | -
rxn05994_c0: acyl-[acyl-carrier-protein]:NAD+ oxidoreductase | H+ + NADH + trans-2,3-Dehydroacyl-[acyl-carrier protein] → NAD + Acyl-[acyl-carrier protein] | cytosol | 1.3.1.9 | HFBJIN_10850 | -
rxn06373_c0: S-Adenosyl-L-methionine:unsaturated-phospholipid methyltransferase (cyclizing) | S-Adenosyl-L-methionine + Phospholipid olefinic fatty acid → H+ + S-Adenosyl-homocysteine + Phospholipid cyclopropane fatty acid | cytosol | 2.1.1.79 | HFBJIN_20955 or HFBJIN_25540 | -
rxn06698_c0: (3R)-3-Hydroxypalmitoyl-[acyl-carrier protein] hydro-lyase | R-3-hydroxypalmitoyl-acyl-carrierprotein- ⇌ H2O + 2-Hexadecenoyl-[acyl-carrier protein] | cytosol | 4.2.1.59, 4.2.1.58, 4.2.1.60, 4.2.1.61 | HFBJIN_05840 | -
rxn07579_c0: rxn07579 | H+ + NADH + (2E)-Octadecenoyl-[acp] → NAD + Stearoyl-[acyl-carrier protein] | cytosol | 1.3.1.9 | HFBJIN_10850 | -
rxn08206_c0: cyclopropane fatty acid synthase (Phosphatidylethanolamine, n-C16:0) | 2 S-Adenosyl-L-methionine + phosphatidylethanolamine dihexadec-9enoyl → 3 H+ + 2 S-Adenosyl-homocysteine + cyclopropane phosphatidylethanolamine dihexadec-9,10-cyclo-anoyl | cytosol | 2.1.1.79 | HFBJIN_20955 or HFBJIN_25540 | -
rxn08207_c0: cyclopropane fatty acid synthase (Phosphatidylglycerol, n-C16:0) | 2 S-Adenosyl-L-methionine + Phosphatidylglycerol dihexadec-9-enoyl → 2 H+ + 2 S-Adenosyl-homocysteine + cyclopropane phosphatidylglycerol dihexadec-9,10-cyclo-anoyl | cytosol | 2.1.1.79 | HFBJIN_20955 or HFBJIN_25540 | -
rxn08208_c0: cyclopropane fatty acid synthase (Phosphatidylethanolamine, n-C18:0) | 2 S-Adenosyl-L-methionine + phosphatidylethanolamine dioctadec-11-enoyl → 3 H+ + 2 S-Adenosyl-homocysteine + cyclopropane phosphatidylethanolamine dioctadec-11,12-cyclo-anoyl | cytosol | 2.1.1.79 | HFBJIN_20955 or HFBJIN_25540 | -
rxn08209_c0: cyclopropane fatty acid synthase (Phosphatidylglycerol, n-C18:0) | 2 S-Adenosyl-L-methionine + Phosphatidylglycerol dioctadec-11-enoyl → 2 H+ + 2 S-Adenosyl-homocysteine + cyclopropane phosphatidylglycerol dioctadec-11,12-cyclo-anoyl | cytosol | 2.1.1.79 | HFBJIN_20955 or HFBJIN_25540 | -

Genes: HFBJIN_10850, HFBJIN_10905, HFBJIN_05840, HFBJIN_12485, HFBJIN_17465, HFBJIN_19930, HFBJIN_05810, HFBJIN_05830, HFBJIN_20365, HFBJIN_05820, HFBJIN_20955, HFBJIN_25540